One subsystem of human (SysBioChalmers/EnzymeConstrained_humanModels), a genome-scale metabolic model of Homo sapiens: 17 reactions and 53 genes.

1. HMR_4426, EC 2.3.1.88
   acetylcarnosine + CoA <=> acetyl-CoA + carnosine  (cytosol)
   Genes: (NAA10) or (NAA60) or (NAA30) or (NAA11) or (NAA15) or (NAA20)

2. HMR_5338, EC 2.3.1.199
   acetyl-CoA + S-[2-carboxy-1-(1H-imidazol-4-yl)ethyl]-L-cysteine => CoA + N-acetyl-S-[2-carboxy-1-(1H-imidazol-4-yl)ethyl]-L-cysteine  (cytosol)
   Genes: (ELOVL5) or (ELOVL1) or (ELOVL4) or (ELOVL3) or (ELOVL7) or (ELOVL6) or (ELOVL2)

3. HMR_5339, EC 3.5.1.-
   H2O + N-acetyl-S-[2-carboxy-1-(1H-imidazol-4-yl)ethyl]-L-cysteine <=> acetate + S-[2-carboxy-1-(1H-imidazol-4-yl)ethyl]-L-cysteine  (cytosol)
   Genes: (SIRT2) or (SIRT6) or (ACER3) or (SIRT1) or (SIRT5) or (OARD1) or (ACY3) or (MACROD1) or (NAAA) or (SIRT3) or (NTAQ1) or (NTAN1) or (MACROD2) or (SIRT7)

4. HMR_5336, EC 3.5.1.-
   2 H+ + H2O + S-[2-carboxy-1-(1H-imidazol-4-yl)ethyl]glutathione <=> glutamate + glycine + S-[2-carboxy-1-(1H-imidazol-4-yl)ethyl]-L-cysteine  (cytosol)
   Genes: (SIRT2) or (SIRT6) or (ACER3) or (SIRT1) or (SIRT5) or (OARD1) or (ACY3) or (MACROD1) or (NAAA) or (SIRT3) or (NTAQ1) or (NTAN1) or (MACROD2) or (SIRT7)

5. HMR_4658, EC 2.1.2.5
   5-formiminotetrahydrofolate + glutamate <=> N-formimino-L-glutamate + THF  (cytosol)
   Genes: FTCD

6. HMR_5340, EC 3.5.1.-
   H+ + H2O + S-[2-carboxy-1-(1H-imidazol-4-yl)ethyl]-L-cysteine => NH4+ + S-[2-carboxy-1-(1H-imidazol-4-yl)ethyl]-3-thiolactate  (cytosol)
   Genes: (SIRT2) or (SIRT6) or (ACER3) or (SIRT1) or (SIRT5) or (OARD1) or (ACY3) or (MACROD1) or (NAAA) or (SIRT3) or (NTAQ1) or (NTAN1) or (MACROD2) or (SIRT7)

7. HMR_4428, EC 4.1.1.22, 4.1.1.28
   histidine => CO2 + histamine  (cytosol)
   Genes: (DDC) or (HDC)

8. HMR_4429, EC 2.1.1.8
   histamine + SAM => N-methylhistamine + SAH  (cytosol)
   Genes: HNMT

9. HMR_4430, EC 1.4.3.4
   H2O + N-methylhistamine + O2 => H2O2 + methylimidazole-acetaldehyde + NH3  (cytosol)
   Genes: (AOC1) or (MAOB) or (AOC3) or (AOC2) or (MAOA)

10. HMR_4431, EC 1.2.1.5
   H2O + methylimidazole-acetaldehyde + NAD+ => H+ + methylimidazoleacetic acid + NADH  (cytosol)
   Genes: (ALDH3B1) or (ALDH3A1) or (ALDH3B2) or (ALDH1A3)

11. HMR_8783, EC 1.4.3.6, 1.4.3.21, 1.4.3.22
   H2O + histamine + O2 => H2O2 + imidazole-4-acetaldehyde + NH3  (cytosol)
   Genes: (AOC1) or (AOC3) or (AOC2)

12. HMR_8784, EC 1.2.1.3
   H2O + imidazole-4-acetaldehyde + NAD+ => H+ + imidazole-4-acetate + NADH  (cytosol)
   Genes: (ALDH3A2) or (ALDH2) or (ALDH1B1) or (ALDH9A1) or (ALDH7A1)

13. HMR_4437, EC 4.3.1.3
   histidine => NH3 + urocanate  (cytosol)
   Genes: HAL

14. HMR_4712, EC 4.2.1.49
   H2O + urocanate => 4-imidazolone-5-propanoate  (cytosol)
   Genes: UROC1

15. HMR_4660, EC 3.5.2.7
   4-imidazolone-5-propanoate + H2O => N-formimino-L-glutamate  (cytosol)
   Genes: AMDHD1

16. HMR_5337, EC 2.5.1.-
   GSH + urocanate <=> S-[2-carboxy-1-(1H-imidazol-4-yl)ethyl]glutathione  (cytosol)
   Genes: (COX10) or (ARID4B) or (DHDDS) or (UBIAD1) or (TYW2)

17. HMR_8786, EC 1.2.1.4, 1.2.1.5
   H2O + imidazole-4-acetaldehyde + NAD+ => H+ + imidazole-4-acetate + NADH  (mitochondria)
   Genes: (ALDH2) or (ALDH1B1) or (ALDH7A1)

Genes: NAA10, NAA60, NAA30, NAA11, NAA15, NAA20, DDC, HDC, HNMT, AOC1, MAOB, AOC3, AOC2, MAOA, ALDH3B1, ALDH3A1, ALDH3B2, ALDH1A3, HAL, FTCD, AMDHD1, UROC1, SIRT2, SIRT6, ACER3, SIRT1, SIRT5, OARD1, ACY3, MACROD1, NAAA, SIRT3, NTAQ1, NTAN1, MACROD2, SIRT7, COX10, ARID4B, DHDDS, UBIAD1, TYW2, ELOVL5, ELOVL1, ELOVL4, ELOVL3, ELOVL7, ELOVL6, ELOVL2, ALDH3A2, ALDH2, ALDH1B1, ALDH9A1, ALDH7A1

Subsystem: Histidine metabolism